A KEGG organism pathway
Organism: Methanosarcina barkeri 227 (Prokaryotes > Archaea > Methanobacteriota > Methanosarcina)
Genes are placed on KEGG's reference pathway by orthology. The organism may not use every step.

[Reaction sequence 1 (genes listed for only part of it)]
1) 5-Phospho-alpha-D-ribose 1-diphosphate <=> 1-(5-Phospho-D-ribosyl)-ATP. 1-(5-Phospho-D-ribosyl)-ATP + Diphosphate <=> ATP + 5-Phospho-alpha-D-ribose 1-diphosphate (R01071, EC 2.4.2.17). Catalysed by ATP phosphoribosyltransferase: MSBR2_2136.
2) 1-(5-Phospho-D-ribosyl)-ATP => Phosphoribosyl-AMP. 1-(5-Phospho-D-ribosyl)-ATP + H2O <=> Phosphoribosyl-AMP + Diphosphate (R04035, EC 3.6.1.31). Catalysed by phosphoribosyl-ATP pyrophosphohydrolase: MSBR2_0140.
3) Phosphoribosyl-AMP => 5-(5-Phospho-D-ribosylaminoformimino)-1-(5-phosphoribosyl)-imidazole-4-carboxamide. Phosphoribosyl-AMP + H2O <=> 5-(5-Phospho-D-ribosylaminoformimino)-1-(5-phosphoribosyl)-imidazole-4-carboxamide (R04037, EC 3.5.4.19). Catalysed by phosphoribosyl-AMP cyclohydrolase: MSBR2_1520.
4) 5-(5-Phospho-D-ribosylaminoformimino)-1-(5-phosphoribosyl)-imidazole-4-carboxamide <=> N-(5'-Phospho-D-1'-ribulosylformimino)-5-amino-1-(5''-phospho-D-ribosyl)-4-imidazolecarboxamide (R04640, EC 5.3.1.16). Catalysed by phosphoribosylformimino-5-aminoimidazole carboxamide ribotide isomerase: MSBR2_3308, MSBR2_2135.
5) N-(5'-Phospho-D-1'-ribulosylformimino)-5-amino-1-(5''-phospho-D-ribosyl)-4-imidazolecarboxamide => D-erythro-1-(Imidazol-4-yl)glycerol 3-phosphate. N-(5'-Phospho-D-1'-ribulosylformimino)-5-amino-1-(5''-phospho-D-ribosyl)-4-imidazolecarboxamide + L-Glutamine <=> D-erythro-1-(Imidazol-4-yl)glycerol 3-phosphate + 1-(5'-Phosphoribosyl)-5-amino-4-imidazolecarboxamide + L-Glutamate (R04558, EC 4.3.2.10). Catalysed by imidazole glycerol-phosphate synthase subunit HisF: MSBR2_1932; imidazole glycerol-phosphate synthase subunit HisH: MSBR2_1534.
6) D-erythro-1-(Imidazol-4-yl)glycerol 3-phosphate => 3-(Imidazol-4-yl)-2-oxopropyl phosphate. D-erythro-1-(Imidazol-4-yl)glycerol 3-phosphate <=> 3-(Imidazol-4-yl)-2-oxopropyl phosphate + H2O (R03457, EC 4.2.1.19). Catalysed by imidazoleglycerol-phosphate dehydratase: MSBR2_2134.
7) 3-(Imidazol-4-yl)-2-oxopropyl phosphate <=> L-Histidinol phosphate. L-Histidinol phosphate + 2-Oxoglutarate <=> 3-(Imidazol-4-yl)-2-oxopropyl phosphate + L-Glutamate (R03243, EC 2.6.1.9). Catalysed by histidinol-phosphate aminotransferase: MSBR2_2257.
8) L-Histidinol phosphate => L-Histidinol. Reaction R03013. No gene is listed for this step.
9) L-Histidinol => L-Histidinal. L-Histidinol + NAD+ <=> L-Histidinal + NADH + H+ (R03012, EC 1.1.1.23). Catalysed by histidinol dehydrogenase: MSBR2_1147.
10) L-Histidinal => L-Histidine. L-Histidinal + H2O + NAD+ <=> L-Histidine + NADH + H+ (R01163, EC 1.1.1.23). Catalysed by histidinol dehydrogenase: MSBR2_1147.

The pathway described above: Histidine metabolism - Methanosarcina barkeri 227
KEGG pathway mbar00340
Class: Metabolism > Amino acid metabolism
